Cardiolipin Biosynthesis CL(13:0/14:0/17:0/i-19:0) (SMP0225580)

Organism: Homo sapiens
Category: Metabolite Pathway / Metabolic

Description:
Cardiolipin (CL) is an important component of the inner mitochondrial membrane where it constitutes about 20% of the total lipid composition. It is essential for the optimal function of numerous enzymes that are involved in mitochondrial energy metabolism (Wikipedia). Cardiolipin biosynthesis occurs mainly in the mitochondria, but there also exists an alternative synthesis route for CDP-diacylglycerol that takes place in the endoplasmic reticulum. This second route may supplement this pathway. All membrane-localized enzymes are coloured dark green in the image. First, dihydroxyacetone phosphate (or glycerone phosphate) from glycolysis is used by the cytosolic enzyme glycerol-3-phosphate dehydrogenase [NAD(+)] to synthesize sn-glycerol 3-phosphate. Second, the mitochondrial outer membrane enzyme glycerol-3-phosphate acyltransferase esterifies an acyl-group to the sn-1 position of sn-glycerol 3-phosphate to form 1-acyl-sn-glycerol 3-phosphate (lysophosphatidic acid or LPA). Third, the enzyme 1-acyl-sn-glycerol-3-phosphate acyltransferase converts LPA into phosphatidic acid (PA or 1,2-diacyl-sn-glycerol 3-phosphate) by esterifying an acyl-group to the sn-2 position of the glycerol backbone. PA is then transferred to the inner mitochondrial membrane to continue cardiolipin synthesis. Fourth, magnesium-dependent phosphatidate cytidylyltransferase catalyzes the conversion of PA into CDP-diacylglycerol. Fifth, CDP-diacylglycerol--glycerol-3-phosphate 3-phosphatidyltransferase synthesizes phosphatidylglycerophosphate (PGP). Sixth, phosphatidylglycerophosphatase and protein-tyrosine phosphatase dephosphorylates PGP to form phosphatidylglycerol (PG). Last, cardiolipin synthase catalyzes the synthesis of cardiolipin by transferring a phosphatidyl group from a second CDP-diacylglycerol to PG. It requires a divalent metal cation cofactor.

References:
PMID 16678169, PMID 21173190, PMID 22409430, PMID 18238778, PMID 16460752, PMID 24549054, PMID 7772607, PMID 14702039, PMID 17974005